A KEGG organism pathway
Organism: Rahnella aquatilis HX2 (Prokaryotes > Bacteria > Enterobacteria > Rahnella) (part 3 of 10)
Genes are placed on KEGG's reference pathway by orthology. The organism may not use every step.

Reaction sequence 15:
Step 7: 6,7-Dimethyl-8-(D-ribityl)lumazine <=> Riboflavin. 2 6,7-Dimethyl-8-(D-ribityl)lumazine <=> Riboflavin + 5-Amino-6-(1-D-ribitylamino)uracil (R00066, EC 2.5.1.9). Catalysed by riboflavin synthase: Q7S_13885.
Step 8: Riboflavin <=> FMN. ATP + Riboflavin <=> ADP + FMN (R00549, EC 2.7.1.26). Catalysed by riboflavin kinase / FMN adenylyltransferase: Q7S_19275.
Step 9: FMN <=> FAD. ATP + FMN <=> Diphosphate + FAD (R00161, EC 2.7.7.2). Catalysed by riboflavin kinase / FMN adenylyltransferase: Q7S_19275.

Reaction sequence 16:
Step 1: Chorismate <=> Isochorismate (R01717, EC 5.4.4.2). Catalysed by menaquinone-specific isochorismate synthase: Q7S_06130.
Step 2: Isochorismate <=> 2-Succinyl-5-enolpyruvyl-6-hydroxy-3-cyclohexene-1-carboxylate. Isochorismate + 2-Oxoglutarate <=> 2-Succinyl-5-enolpyruvyl-6-hydroxy-3-cyclohexene-1-carboxylate + CO2 (R08165, EC 2.2.1.9). Catalysed by 2-succinyl-5-enolpyruvyl-6-hydroxy-3-cyclohexene-1-carboxylate synthase: Q7S_06135.
Step 3: 2-Succinyl-5-enolpyruvyl-6-hydroxy-3-cyclohexene-1-carboxylate <=> (1R,6R)-6-Hydroxy-2-succinylcyclohexa-2,4-diene-1-carboxylate. 2-Succinyl-5-enolpyruvyl-6-hydroxy-3-cyclohexene-1-carboxylate <=> (1R,6R)-6-Hydroxy-2-succinylcyclohexa-2,4-diene-1-carboxylate + Pyruvate (R08166, EC 4.2.99.20). Catalysed by 2-succinyl-6-hydroxy-2,4-cyclohexadiene-1-carboxylate synthase: Q7S_06140.
Step 4: (1R,6R)-6-Hydroxy-2-succinylcyclohexa-2,4-diene-1-carboxylate <=> 2-Succinylbenzoate. 2-Succinylbenzoate + H2O <=> (1R,6R)-6-Hydroxy-2-succinylcyclohexa-2,4-diene-1-carboxylate (R04031, EC 4.2.1.113). Catalysed by o-succinylbenzoate synthase: Q7S_06150.
Step 5: 2-Succinylbenzoate <=> 2-Succinylbenzoyl-CoA. ATP + 2-Succinylbenzoate + CoA <=> AMP + Diphosphate + 2-Succinylbenzoyl-CoA (R04030, EC 6.2.1.26). Catalysed by o-succinylbenzoate---CoA ligase: Q7S_06155.
Step 6: 2-Succinylbenzoyl-CoA <=> 1,4-Dihydroxy-2-naphthoyl-CoA. 2-Succinylbenzoyl-CoA <=> 1,4-Dihydroxy-2-naphthoyl-CoA + H2O (R07263, EC 4.1.3.36). Catalysed by naphthoate synthase: Q7S_06145.
Step 7: 1,4-Dihydroxy-2-naphthoyl-CoA <=> 1,4-Dihydroxy-2-naphthoate. 1,4-Dihydroxy-2-naphthoyl-CoA + H2O <=> 1,4-Dihydroxy-2-naphthoate + CoA (R07262, EC 3.1.2.28). Catalysed by 1,4-dihydroxy-2-naphthoyl-CoA hydrolase: Q7S_13955.
Step 8: 1,4-Dihydroxy-2-naphthoate + all-trans-Polyprenyl diphosphate <=> Demethylmenaquinol. all-trans-Polyprenyl diphosphate + 1,4-Dihydroxy-2-naphthoate <=> Demethylmenaquinol + Diphosphate + CO2 (R10757, EC 2.5.1.74). Catalysed by 1,4-dihydroxy-2-naphthoate polyprenyltransferase: Q7S_21910.
Step 9: Demethylmenaquinol <=> Menaquinol. Demethylmenaquinol + S-Adenosyl-L-methionine <=> Menaquinol + S-Adenosyl-L-homocysteine (R09736, EC 2.1.1.163). Catalysed by demethylmenaquinone methyltransferase / 2-methoxy-6-polyprenyl-1,4-benzoquinol methylase: ubiE (Q7S_21145).

Reaction sequence 17:
Step 1: Chorismate <=> 4-Hydroxybenzoate. 4-Hydroxybenzoate + Pyruvate <=> Chorismate (R01302, EC 4.1.3.40). Catalysed by chorismate lyase: ubiC (Q7S_20820).
Step 2: 4-Hydroxybenzoate + all-trans-Polyprenyl diphosphate <=> 4-Hydroxy-3-polyprenylbenzoate. all-trans-Polyprenyl diphosphate + 4-Hydroxybenzoate <=> 4-Hydroxy-3-polyprenylbenzoate + Diphosphate (R05000, EC 2.5.1.39). Catalysed by 4-hydroxybenzoate polyprenyltransferase: ubiA (Q7S_20815).
Step 3: 4-Hydroxy-3-polyprenylbenzoate <=> 2-Polyprenylphenol. 2-Polyprenylphenol + CO2 <=> 4-Hydroxy-3-polyprenylbenzoate (R04985, EC 4.1.1.98). Catalysed by 4-hydroxy-3-polyprenylbenzoate decarboxylase: Q7S_21100; flavin prenyltransferase: Q7S_05925.
Step 4: 2-Polyprenylphenol <=> 2-Polyprenyl-6-hydroxyphenol. 2-Polyprenylphenol + NADPH + H+ + Oxygen <=> 2-Polyprenyl-6-hydroxyphenol + NADP+ + H2O (R08768, EC 1.14.13.240). Catalysed by 2-polyprenylphenol 6-hydroxylase: Q7S_17620.
Step 5: 2-Polyprenyl-6-hydroxyphenol <=> 2-Polyprenyl-6-methoxyphenol. 2-Polyprenyl-6-hydroxyphenol + S-Adenosyl-L-methionine <=> 2-Polyprenyl-6-methoxyphenol + S-Adenosyl-L-homocysteine (R08769, EC 2.1.1.222). Catalysed by 2-polyprenyl-6-hydroxyphenyl methylase / 3-demethylubiquinone-9 3-methyltransferase: Q7S_06195.
Step 6: 2-Polyprenyl-6-methoxyphenol <=> 2-Methoxy-6-all-trans-polyprenyl-1,4-benzoquinol. 2-Polyprenyl-6-methoxyphenol + Oxygen <=> 2-Methoxy-6-all-trans-polyprenyl-1,4-benzoquinol + H2O (R12658, EC 1.14.13.-). Catalysed by 2-octaprenyl-6-methoxyphenol hydroxylase: Q7S_17625.
Step 7: 2-Methoxy-6-all-trans-polyprenyl-1,4-benzoquinol <=> 5-Methoxy-2-methyl-3-(all-trans-polyprenyl)benzene-1,4-diol. S-Adenosyl-L-methionine + 2-Methoxy-6-all-trans-polyprenyl-1,4-benzoquinol <=> S-Adenosyl-L-homocysteine + 5-Methoxy-2-methyl-3-(all-trans-polyprenyl)benzene-1,4-diol (R09737, EC 2.1.1.201). Catalysed by demethylmenaquinone methyltransferase / 2-methoxy-6-polyprenyl-1,4-benzoquinol methylase: ubiE.
Step 8: 5-Methoxy-2-methyl-3-(all-trans-polyprenyl)benzene-1,4-diol <=> 3-Demethylubiquinol. 5-Methoxy-2-methyl-3-(all-trans-polyprenyl)benzene-1,4-diol + Reduced acceptor + Oxygen <=> 3-Demethylubiquinol + Acceptor + H2O (R12067, EC 1.14.99.60). Catalysed by 3-demethoxyubiquinol 3-hydroxylase: ubiF (Q7S_16085).
Step 9: 3-Demethylubiquinol <=> Ubiquinol. S-Adenosyl-L-methionine + 3-Demethylubiquinol <=> S-Adenosyl-L-homocysteine + Ubiquinol (R12657, EC 2.1.1.64). Catalysed by 2-polyprenyl-6-hydroxyphenyl methylase / 3-demethylubiquinone-9 3-methyltransferase: Q7S_06195.

Reaction sequence 18:
Step 1: D-Glyceraldehyde 3-phosphate + Pyruvate <=> 1-Deoxy-D-xylulose 5-phosphate. Pyruvate + D-Glyceraldehyde 3-phosphate <=> 1-Deoxy-D-xylulose 5-phosphate + CO2 (R05636, EC 2.2.1.7). Catalysed by 1-deoxy-D-xylulose-5-phosphate synthase: Q7S_16980.
Step 2: 1-Deoxy-D-xylulose 5-phosphate <=> 2-C-Methyl-D-erythritol 4-phosphate. 2-C-Methyl-D-erythritol 4-phosphate + NADP+ <=> 1-Deoxy-D-xylulose 5-phosphate + NADPH + H+ (R05688, EC 1.1.1.267). Catalysed by 1-deoxy-D-xylulose-5-phosphate reductoisomerase: Q7S_04085.
Step 3: 2-C-Methyl-D-erythritol 4-phosphate <=> 4-(Cytidine 5'-diphospho)-2-C-methyl-D-erythritol. 2-C-Methyl-D-erythritol 4-phosphate + CTP <=> 4-(Cytidine 5'-diphospho)-2-C-methyl-D-erythritol + Diphosphate (R05633, EC 2.7.7.60). Catalysed by 2-C-methyl-D-erythritol 4-phosphate cytidylyltransferase: ispD (Q7S_03135).
Step 4: 4-(Cytidine 5'-diphospho)-2-C-methyl-D-erythritol <=> 2-Phospho-4-(cytidine 5'-diphospho)-2-C-methyl-D-erythritol. 4-(Cytidine 5'-diphospho)-2-C-methyl-D-erythritol + ATP <=> 2-Phospho-4-(cytidine 5'-diphospho)-2-C-methyl-D-erythritol + ADP (R05634, EC 2.7.1.148). Catalysed by 4-diphosphocytidyl-2-C-methyl-D-erythritol kinase: ipk (Q7S_11530).
Step 5: 2-Phospho-4-(cytidine 5'-diphospho)-2-C-methyl-D-erythritol <=> 2-C-Methyl-D-erythritol 2,4-cyclodiphosphate. 2-Phospho-4-(cytidine 5'-diphospho)-2-C-methyl-D-erythritol <=> 2-C-Methyl-D-erythritol 2,4-cyclodiphosphate + CMP (R05637, EC 4.6.1.12). Catalysed by 2-C-methyl-D-erythritol 2,4-cyclodiphosphate synthase: ispF (Q7S_03140).
Step 6: 2-C-Methyl-D-erythritol 2,4-cyclodiphosphate <=> 1-Hydroxy-2-methyl-2-butenyl 4-diphosphate. 2-C-Methyl-D-erythritol 2,4-cyclodiphosphate + 2 Reduced ferredoxin <=> 1-Hydroxy-2-methyl-2-butenyl 4-diphosphate + H2O + 2 Oxidized ferredoxin (R08689, EC 1.17.7.1). Catalysed by (E)-4-hydroxy-3-methylbut-2-enyl-diphosphate synthase: ispG (Q7S_04985). Alternatively: 1-Hydroxy-2-methyl-2-butenyl 4-diphosphate + H2O + Oxidized flavodoxin <=> 2-C-Methyl-D-erythritol 2,4-cyclodiphosphate + Reduced flavodoxin (R10859, EC 1.17.7.3). Catalysed by (E)-4-hydroxy-3-methylbut-2-enyl-diphosphate synthase: ispG.
Step 7: 1-Hydroxy-2-methyl-2-butenyl 4-diphosphate <=> Isopentenyl diphosphate. 1-Hydroxy-2-methyl-2-butenyl 4-diphosphate + 2 Reduced ferredoxin + 2 H+ <=> Isopentenyl diphosphate + 2 Oxidized ferredoxin + H2O (R05884, EC 1.17.7.4). Catalysed by 4-hydroxy-3-methylbut-2-en-1-yl diphosphate reductase: ispH (Q7S_19255).
Step 8: Isopentenyl diphosphate <=> Dimethylallyl diphosphate (R01123, EC 5.3.3.2). Catalysed by isopentenyl-diphosphate Delta-isomerase: Q7S_23711.

Reaction sequence 19 (genes listed for only part of it):
Step 1: Sulfur-carrier protein <=> Adenylyl-[sulfur-carrier protein]. Sulfur-carrier protein + ATP <=> Adenylyl-[sulfur-carrier protein] + Diphosphate (R07459, EC 2.7.7.73). Catalysed by sulfur carrier protein ThiS adenylyltransferase: Q7S_20975.
Step 2: Adenylyl-[sulfur-carrier protein] <=> Thiocarboxy-[sulfur-carrier protein]. [Enzyme]-S-sulfanylcysteine + Adenylyl-[sulfur-carrier protein] + Reduced acceptor <=> AMP + Thiocarboxy-[sulfur-carrier protein] + [Enzyme]-cysteine + Acceptor (R07461, EC 2.8.1.4). Catalysed by tRNA uracil 4-sulfurtransferase: Q7S_16965.
Step 3: New starting compound: L-Tyrosine <=> Iminoglycine. L-Tyrosine + S-Adenosyl-L-methionine + Reduced acceptor <=> Iminoglycine + 4-Cresol + 5'-Deoxyadenosine + L-Methionine + Acceptor (R10246, EC 4.1.99.19). Catalysed by 2-iminoacetate synthase: thiH (Q7S_20990).
Step 4: 1-Deoxy-D-xylulose 5-phosphate + Iminoglycine + Thiocarboxy-[sulfur-carrier protein] <=> 2-[(2R,5Z)-2-Carboxy-4-methylthiazol-5(2H)-ylidene]ethyl phosphate. 1-Deoxy-D-xylulose 5-phosphate + Iminoglycine + Thiocarboxy-[sulfur-carrier protein] <=> 2-[(2R,5Z)-2-Carboxy-4-methylthiazol-5(2H)-ylidene]ethyl phosphate + Sulfur-carrier protein + 2 H2O (R10247, EC 2.8.1.10). Catalysed by thiazole synthase: thiG (Q7S_20985).
Step 5: 2-[(2R,5Z)-2-Carboxy-4-methylthiazol-5(2H)-ylidene]ethyl phosphate <=> 2-(2-Carboxy-4-methylthiazol-5-yl)ethyl phosphate. Reaction R09977. No gene is listed for this step.
Step 6: New starting compound: Aminoimidazole ribotide <=> 4-Amino-2-methyl-5-(phosphooxymethyl)pyrimidine. Aminoimidazole ribotide + S-Adenosyl-L-methionine <=> 4-Amino-2-methyl-5-(phosphooxymethyl)pyrimidine + 5'-Deoxyadenosine + L-Methionine + Formate + CO (R03472, EC 4.1.99.17). Catalysed by phosphomethylpyrimidine synthase: Q7S_20965.
Step 7: 4-Amino-2-methyl-5-(phosphooxymethyl)pyrimidine <=> 4-Amino-5-hydroxymethyl-2-methylpyrimidine diphosphate. ATP + 4-Amino-2-methyl-5-(phosphooxymethyl)pyrimidine <=> ADP + 4-Amino-5-hydroxymethyl-2-methylpyrimidine diphosphate (R04509, EC 2.7.4.7). Catalysed by hydroxymethylpyrimidine/phosphomethylpyrimidine kinase: Q7S_05090.
Step 8: 4-Amino-5-hydroxymethyl-2-methylpyrimidine diphosphate + 2-(2-Carboxy-4-methylthiazol-5-yl)ethyl phosphate <=> Thiamin monophosphate. 4-Amino-5-hydroxymethyl-2-methylpyrimidine diphosphate + 2-(2-Carboxy-4-methylthiazol-5-yl)ethyl phosphate <=> Thiamin monophosphate + Diphosphate + CO2 (R10712, EC 2.5.1.3). Catalysed by thiamine-phosphate pyrophosphorylase: Q7S_20970.
Step 9: Thiamin monophosphate <=> Thiamin diphosphate. ATP + Thiamin monophosphate <=> ADP + Thiamin diphosphate (R00617, EC 2.7.4.16). Catalysed by thiamine-monophosphate kinase: Q7S_16995.

Reaction sequence 20:
Step 1: ADP <=> dADP. dADP + Thioredoxin disulfide + H2O <=> Thioredoxin + ADP (R02017, EC 1.17.4.1). Catalysed by ribonucleoside-diphosphate reductase alpha chain: Q7S_03555, Q7S_06185; ribonucleoside-diphosphate reductase beta chain: nrdF (Q7S_03550), nrdB (Q7S_06180).
Step 2: dADP <=> dATP. ATP + dADP <=> ADP + dATP (R01137, EC 2.7.4.6). Catalysed by nucleoside-diphosphate kinase: ndk (Q7S_04965).
Step 3: New starting compound: GDP <=> dGDP. dGDP + Thioredoxin disulfide + H2O <=> GDP + Thioredoxin (R02019, EC 1.17.4.1). Catalysed by ribonucleoside-diphosphate reductase alpha chain: Q7S_03555, Q7S_06185; ribonucleoside-diphosphate reductase beta chain: nrdF, nrdB.
Step 4: dGDP <=> dGTP. ATP + dGDP <=> ADP + dGTP (R01857, EC 2.7.4.6). Catalysed by nucleoside-diphosphate kinase: ndk.
Step 5: New starting compound: CDP <=> dCDP. dCDP + Thioredoxin disulfide + H2O <=> Thioredoxin + CDP (R02024, EC 1.17.4.1). Catalysed by ribonucleoside-diphosphate reductase alpha chain: Q7S_03555, Q7S_06185; ribonucleoside-diphosphate reductase beta chain: nrdF, nrdB.
Step 6: dCDP <=> dCTP. ATP + dCDP <=> ADP + dCTP (R02326, EC 2.7.4.6). Catalysed by nucleoside-diphosphate kinase: ndk.
Step 7: New starting compound: UDP <=> dUDP. dUDP + Thioredoxin disulfide + H2O <=> Thioredoxin + UDP (R02018, EC 1.17.4.1). Catalysed by ribonucleoside-diphosphate reductase alpha chain: Q7S_03555, Q7S_06185; ribonucleoside-diphosphate reductase beta chain: nrdF, nrdB.
Step 8: dUDP <=> dUTP. ATP + dUDP <=> ADP + dUTP (R02331, EC 2.7.4.6). Catalysed by nucleoside-diphosphate kinase: ndk.

Reaction sequence 21:
Step 1: Oxaloacetate <=> Phosphoenolpyruvate. ATP + Oxaloacetate <=> ADP + Phosphoenolpyruvate + CO2 (R00341, EC 4.1.1.49). Catalysed by phosphoenolpyruvate carboxykinase (ATP): Q7S_01275.
Step 2: Phosphoenolpyruvate <=> 2-Phospho-D-glycerate. Reaction R00658 (eno), as in step 9 of reaction sequence 12.
Step 3: 2-Phospho-D-glycerate <=> 3-Phospho-D-glycerate. Reaction R01518 (gpmA, Q7S_22020, Q7S_19370), as in step 8 of reaction sequence 12.
Step 4: 3-Phospho-D-glycerate <=> 3-Phospho-D-glyceroyl phosphate. Reaction R01512 (pgk), as in step 7 of reaction sequence 12.
Step 5: 3-Phospho-D-glyceroyl phosphate <=> D-Glyceraldehyde 3-phosphate. Reaction R01061 (Q7S_10390, Q7S_11110), as in step 6 of reaction sequence 12.
Step 6: D-Glyceraldehyde 3-phosphate <=> Glycerone phosphate. Reaction R01015 (tpiA), as in step 5 of reaction sequence 12.
Step 7: Glycerone phosphate + D-Glyceraldehyde 3-phosphate <=> D-Fructose 1,6-bisphosphate. Reaction R01068 (Q7S_17730, Q7S_22946), as in step 4 of reaction sequence 12.
Step 8: D-Fructose 1,6-bisphosphate <=> D-Fructose 6-phosphate. D-Fructose 1,6-bisphosphate + H2O <=> D-Fructose 6-phosphate + Orthophosphate (R00762, EC 3.1.3.11). Catalysed by fructose-1,6-bisphosphatase II: glpX (Q7S_21935); fructose-1,6-bisphosphatase I: Q7S_02290.

Reaction sequence 22:
Step 1: L-Glutamyl-tRNA(Glu) <=> (S)-4-Amino-5-oxopentanoate. Reaction R04109 (hemA), as in step 2 of reaction sequence 7.
Step 2: (S)-4-Amino-5-oxopentanoate <=> 5-Aminolevulinate. Reaction R02272 (Q7S_18390), as in step 3 of reaction sequence 7.
Step 3: 5-Aminolevulinate <=> Porphobilinogen. Reaction R00036 (Q7S_13625), as in step 4 of reaction sequence 7.
Step 4: Porphobilinogen <=> Hydroxymethylbilane. Reaction R00084 (hemC), as in step 5 of reaction sequence 7.
Step 5: Hydroxymethylbilane <=> Uroporphyrinogen III. Reaction R03165 (hemD), as in step 6 of reaction sequence 7.
Step 6: Uroporphyrinogen III <=> Precorrin 2. 2 S-Adenosyl-L-methionine + Uroporphyrinogen III <=> 2 S-Adenosyl-L-homocysteine + Precorrin 2 (R03194, EC 2.1.1.107). Catalysed by uroporphyrin-III C-methyltransferase / precorrin-2 dehydrogenase / sirohydrochlorin ferrochelatase: cysG (Q7S_01365), Q7S_03105; uroporphyrin-III C-methyltransferase: Q7S_12060; uroporphyrin-III C-methyltransferase: Q7S_21605.
Step 7: Precorrin 2 <=> Sirohydrochlorin. Precorrin 2 + NAD+ <=> Sirohydrochlorin + NADH + H+ (R03947, EC 1.3.1.76). Catalysed by uroporphyrin-III C-methyltransferase / precorrin-2 dehydrogenase / sirohydrochlorin ferrochelatase: cysG, Q7S_03105.
Step 8: Sirohydrochlorin <=> Siroheme. Siroheme + 2 H+ <=> Fe2+ + Sirohydrochlorin (R02864, EC 4.99.1.4). Catalysed by uroporphyrin-III C-methyltransferase / precorrin-2 dehydrogenase / sirohydrochlorin ferrochelatase: cysG, Q7S_03105.

Reaction sequence 23:
Step 1: Chorismate <=> 4-Hydroxybenzoate. Reaction R01302 (ubiC), as in step 1 of reaction sequence 17.
Step 2: 4-Hydroxybenzoate + all-trans-Polyprenyl diphosphate <=> 4-Hydroxy-3-polyprenylbenzoate. Reaction R05000 (ubiA), as in step 2 of reaction sequence 17.
Step 3: 4-Hydroxy-3-polyprenylbenzoate <=> 2-Polyprenylphenol. Reaction R04985 (Q7S_21100, Q7S_05925), as in step 3 of reaction sequence 17.
Step 4: 2-Polyprenylphenol <=> 2-Polyprenyl-6-hydroxyphenol. 2-Polyprenylphenol + Prephenate + Acceptor <=> 2-Polyprenyl-6-hydroxyphenol + Phenylpyruvate + CO2 + Reduced acceptor (R13439, EC 1.97.1.15). Catalysed by 2-(all-trans-polyprenyl)phenol 6-hydroxylase (prephenate) UbiU: Q7S_02480; 2-(all-trans-polyprenyl)phenol 6-hydroxylase (prephenate) UbiV: Q7S_02475.
Step 5: 2-Polyprenyl-6-hydroxyphenol <=> 2-Polyprenyl-6-methoxyphenol. Reaction R08769 (Q7S_06195), as in step 5 of reaction sequence 17.
Step 6: 2-Polyprenyl-6-methoxyphenol <=> 2-Methoxy-6-all-trans-polyprenyl-1,4-benzoquinol. 2-Polyprenyl-6-methoxyphenol + Prephenate + Acceptor <=> 2-Methoxy-6-all-trans-polyprenyl-1,4-benzoquinol + Phenylpyruvate + CO2 + Reduced acceptor (R13440, EC 1.97.1.15). Catalysed by 2-(all-trans-polyprenyl)phenol 6-hydroxylase (prephenate) UbiU: Q7S_02480; 2-(all-trans-polyprenyl)phenol 6-hydroxylase (prephenate) UbiV: Q7S_02475.
Step 7: 2-Methoxy-6-all-trans-polyprenyl-1,4-benzoquinol <=> 5-Methoxy-2-methyl-3-(all-trans-polyprenyl)benzene-1,4-diol. Reaction R09737 (ubiE), as in step 7 of reaction sequence 17.
Step 8: 5-Methoxy-2-methyl-3-(all-trans-polyprenyl)benzene-1,4-diol <=> 3-Demethylubiquinol. 5-Methoxy-2-methyl-3-(all-trans-polyprenyl)benzene-1,4-diol + Prephenate + Acceptor <=> 3-Demethylubiquinol + Phenylpyruvate + CO2 + Reduced acceptor (R13441, EC 1.97.1.15). Catalysed by 2-(all-trans-polyprenyl)phenol 6-hydroxylase (prephenate) UbiU: Q7S_02480; 2-(all-trans-polyprenyl)phenol 6-hydroxylase (prephenate) UbiV: Q7S_02475.
Step 9: 3-Demethylubiquinol <=> Ubiquinol. Reaction R12657 (Q7S_06195), as in step 9 of reaction sequence 17.

Reaction sequence 24:
Step 1: GTP <=> Formamidopyrimidine nucleoside triphosphate. Reaction R00428 (folE), as in step 1 of reaction sequence 3.
Step 2: Formamidopyrimidine nucleoside triphosphate <=> 2,5-Diaminopyrimidine nucleoside triphosphate. Reaction R05046 (folE), as in step 2 of reaction sequence 3.
Step 3: 2,5-Diaminopyrimidine nucleoside triphosphate <=> 2,5-Diamino-6-(5'-triphosphoryl-3',4'-trihydroxy-2'-oxopentyl)-amino-4-oxopyrimidine. Reaction R05048 (folE), as in step 3 of reaction sequence 3.
Step 4: 2,5-Diamino-6-(5'-triphosphoryl-3',4'-trihydroxy-2'-oxopentyl)-amino-4-oxopyrimidine <=> 7,8-Dihydroneopterin 3'-triphosphate. Reaction R04639 (folE), as in step 4 of reaction sequence 3.
Step 5: 7,8-Dihydroneopterin 3'-triphosphate <=> 6-Carboxy-5,6,7,8-tetrahydropterin. 7,8-Dihydroneopterin 3'-triphosphate + H2O <=> 6-Carboxy-5,6,7,8-tetrahydropterin + Acetaldehyde + Triphosphate (R09959, EC 4.1.2.50). Catalysed by 6-pyruvoyltetrahydropterin/6-carboxytetrahydropterin synthase: Q7S_03075.
Step 6: 6-Carboxy-5,6,7,8-tetrahydropterin <=> 7-Carboxy-7-carbaguanine. 6-Carboxy-5,6,7,8-tetrahydropterin <=> 7-Carboxy-7-carbaguanine + Ammonia (R10002, EC 4.3.99.3). Catalysed by 7-carboxy-7-deazaguanine synthase: Q7S_03070.
Step 7: 7-Carboxy-7-carbaguanine <=> 7-Cyano-7-carbaguanine. 2 ATP + Ammonia + 7-Carboxy-7-carbaguanine <=> 2 AMP + 2 Diphosphate + 7-Cyano-7-carbaguanine (R09978, EC 6.3.4.20). Catalysed by 7-cyano-7-deazaguanine synthase: Q7S_16855.
Step 8: 7-Cyano-7-carbaguanine <=> 7-Aminomethyl-7-carbaguanine. 7-Aminomethyl-7-carbaguanine + 2 NADP+ <=> 7-Cyano-7-carbaguanine + 2 NADPH + 2 H+ (R07605, EC 1.7.1.13). Catalysed by 7-cyano-7-deazaguanine reductase: queF (Q7S_04015).

Reaction sequence 25:
Step 1: Phosphoenolpyruvate + D-Erythrose 4-phosphate <=> 2-Dehydro-3-deoxy-D-arabino-heptonate 7-phosphate. Phosphoenolpyruvate + D-Erythrose 4-phosphate + H2O <=> 2-Dehydro-3-deoxy-D-arabino-heptonate 7-phosphate + Orthophosphate (R01826, EC 2.5.1.54). Catalysed by 3-deoxy-7-phosphoheptulonate synthase: Q7S_03385, Q7S_13980, Q7S_15780.
Step 2: 2-Dehydro-3-deoxy-D-arabino-heptonate 7-phosphate <=> 3-Dehydroquinate. 2-Dehydro-3-deoxy-D-arabino-heptonate 7-phosphate <=> 3-Dehydroquinate + Orthophosphate (R03083, EC 4.2.3.4). Catalysed by 3-dehydroquinate synthase: aroB (Q7S_01335).
Step 3: 3-Dehydroquinate <=> 3-Dehydroshikimate. 3-Dehydroquinate <=> 3-Dehydroshikimate + H2O (R03084, EC 4.2.1.10). Catalysed by 3-dehydroquinate dehydratase II: Q7S_13265, Q7S_20420.
Step 4: 3-Dehydroshikimate <=> Shikimate. Shikimate + NADP+ <=> 3-Dehydroshikimate + NADPH + H+ (R02413, EC 1.1.1.25). Catalysed by shikimate dehydrogenase: aroE (Q7S_01905), Q7S_18330.
Step 5: Shikimate <=> Shikimate 3-phosphate. ATP + Shikimate <=> ADP + Shikimate 3-phosphate (R02412, EC 2.7.1.71). Catalysed by shikimate kinase: aroK (Q7S_01330), aroL (Q7S_17160).
Step 6: Shikimate 3-phosphate <=> 5-O-(1-Carboxyvinyl)-3-phosphoshikimate. Phosphoenolpyruvate + Shikimate 3-phosphate <=> Orthophosphate + 5-O-(1-Carboxyvinyl)-3-phosphoshikimate (R03460, EC 2.5.1.19). Catalysed by 3-phosphoshikimate 1-carboxyvinyltransferase: Q7S_07280.
Step 7: 5-O-(1-Carboxyvinyl)-3-phosphoshikimate <=> Chorismate. 5-O-(1-Carboxyvinyl)-3-phosphoshikimate <=> Chorismate + Orthophosphate (R01714, EC 4.2.3.5). Catalysed by chorismate synthase: Q7S_05795.

Reaction sequence 26:
Step 1: D-Fructose 6-phosphate <=> D-Glucosamine 6-phosphate. L-Glutamine + D-Fructose 6-phosphate <=> L-Glutamate + D-Glucosamine 6-phosphate (R00768, EC 2.6.1.16). Catalysed by glutamine---fructose-6-phosphate transaminase (isomerizing): Q7S_22450.
Step 2: D-Glucosamine 6-phosphate <=> alpha-D-Glucosamine 1-phosphate. alpha-D-Glucosamine 1-phosphate <=> D-Glucosamine 6-phosphate (R02060, EC 5.4.2.10). Catalysed by phosphoglucosamine mutase: glmM (Q7S_02400).
Step 3: alpha-D-Glucosamine 1-phosphate <=> N-Acetyl-alpha-D-glucosamine 1-phosphate. Acetyl-CoA + alpha-D-Glucosamine 1-phosphate <=> CoA + N-Acetyl-alpha-D-glucosamine 1-phosphate (R05332, EC 2.3.1.157). Catalysed by bifunctional UDP-N-acetylglucosamine pyrophosphorylase / glucosamine-1-phosphate N-acetyltransferase: glmU (Q7S_22445).
Step 4: N-Acetyl-alpha-D-glucosamine 1-phosphate <=> UDP-N-acetyl-alpha-D-glucosamine. UTP + N-Acetyl-alpha-D-glucosamine 1-phosphate <=> Diphosphate + UDP-N-acetyl-alpha-D-glucosamine (R00416, EC 2.7.7.23). Catalysed by bifunctional UDP-N-acetylglucosamine pyrophosphorylase / glucosamine-1-phosphate N-acetyltransferase: glmU.
Step 5: UDP-N-acetyl-alpha-D-glucosamine <=> UDP-N-acetyl-3-(1-carboxyvinyl)-D-glucosamine. Phosphoenolpyruvate + UDP-N-acetyl-alpha-D-glucosamine <=> UDP-N-acetyl-3-(1-carboxyvinyl)-D-glucosamine + Orthophosphate (R00660, EC 2.5.1.7). Catalysed by UDP-N-acetylglucosamine 1-carboxyvinyltransferase: Q7S_20175.
Step 6: UDP-N-acetyl-3-(1-carboxyvinyl)-D-glucosamine <=> UDP-N-acetylmuramate. UDP-N-acetylmuramate + NAD+ <=> UDP-N-acetyl-3-(1-carboxyvinyl)-D-glucosamine + NADH + H+ (R03191, EC 1.3.1.98). Catalysed by UDP-N-acetylmuramate dehydrogenase: Q7S_21055. Alternatively: UDP-N-acetylmuramate + NADP+ <=> UDP-N-acetyl-3-(1-carboxyvinyl)-D-glucosamine + NADPH + H+ (R03192, EC 1.3.1.98). Catalysed by UDP-N-acetylmuramate dehydrogenase: Q7S_21055.

Reaction sequence 27:
Step 1: Chorismate <=> Anthranilate. Chorismate + Ammonia <=> Anthranilate + Pyruvate + H2O (R00985, EC 4.1.3.27). Catalysed by anthranilate synthase component I: Q7S_13030; anthranilate synthase component II: Q7S_13035. Alternatively: Chorismate + L-Glutamine <=> Anthranilate + Pyruvate + L-Glutamate (R00986, EC 4.1.3.27). Catalysed by anthranilate synthase component I: Q7S_13030; anthranilate synthase component II: Q7S_13035.
Step 2: Anthranilate <=> N-(5-Phospho-D-ribosyl)anthranilate. N-(5-Phospho-D-ribosyl)anthranilate + Diphosphate <=> Anthranilate + 5-Phospho-alpha-D-ribose 1-diphosphate (R01073, EC 2.4.2.18). Catalysed by anthranilate phosphoribosyltransferase: Q7S_13040.
Step 3: N-(5-Phospho-D-ribosyl)anthranilate <=> 1-(2-Carboxyphenylamino)-1-deoxy-D-ribulose 5-phosphate (R03509, EC 5.3.1.24). Catalysed by indole-3-glycerol phosphate synthase / phosphoribosylanthranilate isomerase: Q7S_13045.
Step 4: 1-(2-Carboxyphenylamino)-1-deoxy-D-ribulose 5-phosphate <=> Indoleglycerol phosphate. 1-(2-Carboxyphenylamino)-1-deoxy-D-ribulose 5-phosphate <=> Indoleglycerol phosphate + CO2 + H2O (R03508, EC 4.1.1.48). Catalysed by indole-3-glycerol phosphate synthase / phosphoribosylanthranilate isomerase: Q7S_13045.
Step 5: Indoleglycerol phosphate <=> L-Tryptophan. L-Serine + Indoleglycerol phosphate <=> L-Tryptophan + D-Glyceraldehyde 3-phosphate + H2O (R02722, EC 4.2.1.20). Catalysed by tryptophan synthase alpha chain: Q7S_13055; tryptophan synthase beta chain: Q7S_13050.

Reaction sequence 28:
Step 1: L-Glutamine <=> Carbamoyl phosphate. 2 ATP + L-Glutamine + HCO3- + H2O <=> 2 ADP + Orthophosphate + L-Glutamate + Carbamoyl phosphate (R00575, EC 6.3.5.5). Catalysed by carbamoyl-phosphate synthase large subunit: carB (Q7S_19230); carbamoyl-phosphate synthase small subunit: Q7S_19235.
Step 2: Carbamoyl phosphate <=> N-Carbamoyl-L-aspartate. Carbamoyl phosphate + L-Aspartate <=> Orthophosphate + N-Carbamoyl-L-aspartate (R01397, EC 2.1.3.2). Catalysed by aspartate carbamoyltransferase catalytic subunit: pyrB (Q7S_19810); aspartate carbamoyltransferase regulatory subunit: Q7S_19815.
Step 3: N-Carbamoyl-L-aspartate <=> (S)-Dihydroorotate. (S)-Dihydroorotate + H2O <=> N-Carbamoyl-L-aspartate (R01993, EC 3.5.2.3). Catalysed by dihydroorotase: Q7S_14960, Q7S_20280.
Step 4: (S)-Dihydroorotate <=> Orotate. (S)-Dihydroorotate + Quinone <=> Orotate + Hydroquinone (R01868, EC 1.3.5.2). Catalysed by dihydroorotate dehydrogenase: Q7S_07435.
Step 5: Orotate + 5-Phospho-alpha-D-ribose 1-diphosphate <=> Orotidine 5'-phosphate. Orotidine 5'-phosphate + Diphosphate <=> Orotate + 5-Phospho-alpha-D-ribose 1-diphosphate (R01870, EC 2.4.2.10). Catalysed by orotate phosphoribosyltransferase: pyrE (Q7S_22160).
Step 6: Orotidine 5'-phosphate <=> UMP. Orotidine 5'-phosphate <=> UMP + CO2 (R00965, EC 4.1.1.23). Catalysed by orotidine-5'-phosphate decarboxylase: Q7S_12930.

Reaction sequence 29:
Step 1: Acetyl-CoA + Oxaloacetate <=> Citrate. Reaction R00351 (gltA), as in step 1 of reaction sequence 4.
Step 2: Citrate <=> cis-Aconitate. Reaction R01325 (Q7S_12960, Q7S_18800), as in step 2 of reaction sequence 4.
Step 3: cis-Aconitate <=> Isocitrate. Reaction R01900 (Q7S_12960, Q7S_18800), as in step 2 of reaction sequence 4.
Step 4: Isocitrate <=> Glyoxylate. Isocitrate <=> Succinate + Glyoxylate (R00479, EC 4.1.3.1). Catalysed by isocitrate/methylisocitrate lyase: Q7S_20905.
Step 5: Acetyl-CoA + Glyoxylate <=> (S)-Malate. (S)-Malate + CoA <=> Acetyl-CoA + H2O + Glyoxylate (R00472, EC 2.3.3.9). Catalysed by malate synthase: Q7S_20910.
Step 6: (S)-Malate <=> Oxaloacetate. Reaction R00342 (Q7S_02315), as in step 10 of reaction sequence 4.

Reaction sequence 30:
Step 1: UDP-glucose <=> UDP-glucuronate. UDP-glucose + H2O + 2 NAD+ <=> UDP-glucuronate + 2 NADH + 2 H+ (R00286, EC 1.1.1.22). Catalysed by UDPglucose 6-dehydrogenase: Q7S_13180.
Step 2: UDP-glucuronate <=> UDP-L-Ara4O. UDP-glucuronate + NAD+ <=> UDP-L-Ara4O + CO2 + NADH + H+ (R07658, EC 1.1.1.305). Catalysed by UDP-4-amino-4-deoxy-L-arabinose formyltransferase / UDP-glucuronic acid dehydrogenase (UDP-4-keto-hexauronic acid decarboxylating): Q7S_14230.
Step 3: UDP-L-Ara4O <=> UDP-L-Ara4N. UDP-L-Ara4O + L-Glutamate <=> UDP-L-Ara4N + 2-Oxoglutarate (R07659, EC 2.6.1.87). Catalysed by UDP-4-amino-4-deoxy-L-arabinose-oxoglutarate aminotransferase: Q7S_14240.
Step 4: UDP-L-Ara4N <=> UDP-L-Ara4FN. 10-Formyltetrahydrofolate + UDP-L-Ara4N <=> Tetrahydrofolate + UDP-L-Ara4FN (R07660, EC 2.1.2.13). Catalysed by UDP-4-amino-4-deoxy-L-arabinose formyltransferase / UDP-glucuronic acid dehydrogenase (UDP-4-keto-hexauronic acid decarboxylating): Q7S_14230.

The pathway described above: Metabolic pathways - Rahnella aquatilis HX2
KEGG pathway raa01100
